One subsystem of ModelinRefCondition_pqh2_p (SystemsBioinformatics/cbmpy), a genome-scale metabolic model of an organism or community that the file does not name: 5 reactions.
The model file names no subsystems; reactions are grouped by the subsystem or pathway that their identifiers have in BiGG, VMH, KEGG or MetaCyc, so a group may be only a fragment of its pathway.

- Acetyl-CoA + L-Homoserine => Coenzyme A + O Acetyl L homoserine in the cytosol. homoserine O-trans-acetylase (EC 2.3.1.31), no gene assigned.
- H2O + S-Adenosyl-L-homocysteine => Adenosine + L-Homocysteine in the cytosol. adenosylhomocysteinase (EC 3.3.1.1), no gene assigned.
- L-Homocysteine + 5-Methyltetrahydrofolate => H+ + 5,6,7,8-Tetrahydrofolate + L-Methionine in the cytosol. methionine synthase irreversible (EC 2.1.1.13), no gene assigned.
- ATP + H2O + L-Methionine => Diphosphate + Phosphate + S-Adenosyl-L-methionine in the cytosol. methionine adenosyltransferase (EC 2.5.1.6), no gene assigned.
- H2O + L-Cystathionine => Pyruvate + L-Homocysteine + Ammonium in the cytosol. cystathionine b-lyase (EC 4.4.1.8), no gene assigned.

Subsystem: Methionine Metabolism